Lactobacillus sharpeae JCM 1186 = DSM 20505 (Tjmoutinho/Lactobacillus): Glyoxylate and dicarboxylate metabolism
Organism: Lacticaseibacillus sharpeae JCM 1186 = DSM 20505
4 reactions and 4 genes.
The model file names no subsystems; reactions are grouped by the subsystem or pathway that their identifiers have in BiGG, VMH, KEGG or MetaCyc, so a group may be only a fragment of its pathway.

1. (R)-Glycerate:NAD+ oxidoreductase (rxn01280_c), EC 1.1.1.60
   NAD + Glycerate ⇌ NADH + H+ + Tartronate semialdehyde  (cytosol)
   Genes: (1291052_._4_._peg_._2820 or 1291052_._4_._peg_._2821) or (1291052_._4_._peg_._2820 or 1291052_._4_._peg_._2821)

2. (R)-Glycerate:NADP+ oxidoreductase (rxn01281_c), EC 1.1.1.60
   NADP + Glycerate ⇌ NADPH + H+ + Tartronate semialdehyde  (cytosol)
   Genes: (1291052_._4_._peg_._2820 or 1291052_._4_._peg_._2821) or (1291052_._4_._peg_._2820 or 1291052_._4_._peg_._2821)

3. glycine synthase (rxn00908_c), EC 1.4.4.2, 1.8.1.4, 2.1.2.10
   NAD + Glycine + Tetrahydrofolate ⇌ NADH + CO2 + NH3 + 5-10-Methylenetetrahydrofolate  (cytosol)
   Genes: 1291052_._4_._peg_._812

4. hydroxypyruvate carboxy-lyase (glycolaldehyde-forming) (rxn01014_c), EC 4.1.1.40
   H+ + Hydroxypyruvate ⇌ CO2 + Glycolaldehyde  (cytosol)
   Genes: 1291052_._4_._peg_._78

Genes: 1291052_._4_._peg_._2820, 1291052_._4_._peg_._2821, 1291052_._4_._peg_._812, 1291052_._4_._peg_._78